Citrate cycle (TCA cycle) in Shigella flexneri 2a str. 301
Subsystem of Shigella flexneri 2a str. 301_GCF_000006925.2.seed (wupeng1998/PEAR), a genome-scale metabolic model of Shigella flexneri 2a str. 301. It holds 11 reactions and 13 genes.
The model file names no subsystems; reactions are grouped by the subsystem or pathway that their identifiers have in BiGG, VMH, KEGG or MetaCyc, so a group may be only a fragment of its pathway.

- NAD + L-Malate ⇌ NADH + Oxaloacetate + H+ in the cytosol. (S)-malate:NAD+ oxidoreductase (EC 1.1.1.299, 1.1.1.37), encoded by mdh [NP_709033.2].
- H2O + Acetyl-CoA + Oxaloacetate → CoA + H+ + Citrate in the cytosol. acetyl-CoA:oxaloacetate C-acetyltransferase (thioester-hydrolysing) (EC 2.3.3.1, 2.3.3.16, 2.3.3.3), encoded by gltA [NP_706514.1].
- Citrate ⇌ H2O + cis-Aconitate in the cytosol. citrate hydro-lyase (cis-aconitate-forming) (EC 4.2.1.3, 4.2.1.4), encoded by acnB [NP_706071.2] or ybhJ [NP_706815.2] or acnA [NP_707185.1].
- Isocitrate ⇌ H2O + cis-Aconitate in the cytosol. isocitrate hydro-lyase (cis-aconitate-forming) (EC 4.2.1.3), encoded by acnB [NP_706071.2] or ybhJ [NP_706815.2] or acnA [NP_707185.1].
- ATP + CoA + Succinate → ADP + Phosphate + Succinyl-CoA in the cytosol. Succinate:CoA ligase (ADP-forming) (EC 6.2.1.5), encoded by sucD [NP_706505.1] and sucC [NP_706506.1].
- Succinyl-CoA + Dihydrolipoamide ⇌ CoA + S-Succinyldihydrolipoamide in the cytosol. succinyl-CoA:enzyme N6-(dihydrolipoyl)lysine S-succinyltransferase (EC 2.3.1.61), encoded by sucB [NP_706507.1].
- Lipoamide + 3-Carboxy-1-hydroxypropyl-ThPP ⇌ TPP + S-Succinyldihydrolipoamide in the cytosol. 3-Carboxy-1-hydroxypropyl-ThPP:lipoamde (EC 1.2.4.2), encoded by sucA [NP_706508.1].
- 2-Oxoglutarate + TPP + H+ → CO2 + 3-Carboxy-1-hydroxypropyl-ThPP in the cytosol. 2-Oxoglutarate:Thiamin diphosphate 2-oxidoreductase(decarboxylating (EC 1.2.4.2), encoded by sucA [NP_706508.1].
- L-Malate ⇌ H2O + Fumarate in the cytosol. (S)-malate hydro-lyase (fumarate-forming) (EC 4.2.1.2), encoded by fumA [NP_707511.1] or fumB [NP_709819.1] or fumC [NP_707510.1].
- NADP + Isocitrate ⇌ NADPH + H+ + Oxalosuccinate in the cytosol. Isocitrate:NADP+ oxidoreductase (decarboxylating) (EC 1.1.1.42), encoded by icdA [NP_707065.1].
- H+ + Oxalosuccinate → CO2 + 2-Oxoglutarate in the cytosol. oxalosuccinate carboxy-lyase (2-oxoglutarate-forming) (EC 1.1.1.42, 4.1.1.-), encoded by icdA [NP_707065.1].

Genes: icdA, sucA, sucB, mdh, sucD, sucC, fumA, fumB, fumC, acnB, ybhJ, acnA, gltA